ModelinRefCondition_2pglyc_c (bgoli/cbmpy-dev): Histidine metabolism
Organism: an organism or community that the file does not name
10 reactions.
The model file names no subsystems; reactions are grouped by the subsystem or pathway that their identifiers have in BiGG, VMH, KEGG or MetaCyc, so a group may be only a fragment of its pathway.

1. Imidazole acetaldeyde dehydrogenase (IMACTD), EC 1.2.1.3
   NAD+ + H2O + Imidazole-4-acetaldehyde → 2 H+ + NADH + Imidazole-4-acetate  (cytosol)

2. phosphoribosylpyrophosphate synthetase (PRPPS), EC 2.7.6.1
   ATP + alpha-D-Ribose 5-phosphate ⇌ H+ + AMP + 5-Phospho-alpha-D-ribose 1-diphosphate  (cytosol)

3. ATP phosphoribosyltransferase (ATPPRT), EC 2.4.2.17
   ATP + 5-Phospho-alpha-D-ribose 1-diphosphate → Diphosphate + 1-(5-Phosphoribosyl)-ATP  (cytosol)

4. phosphoribosyl-ATP pyrophosphatase (PRATPP), EC 3.6.1.31
   H2O + 1-(5-Phosphoribosyl)-ATP → H+ + Diphosphate + 1-(5-Phosphoribosyl)-AMP  (cytosol)

5. phosphoribosyl-AMP cyclohydrolase (PRAMPC), EC 3.5.4.19
   H2O + 1-(5-Phosphoribosyl)-AMP → 1-(5-Phosphoribosyl)-5-[(5-phosphoribosylamino)methylideneamino]imidazole-4-carboxamide  (cytosol)

6. Imidazole-glycerol-3-phosphate synthase (IG3PS), EC 2.4.2.-, 4.1.3.-, 4.3.2.
   L-Glutamine + 5-[(5-phospho-1-deoxyribulos-1-ylamino)methylideneamino]-1-(5-phosphoribosyl)imidazole-4-carboxamide → H+ + L-Glutamate + 5-Amino-1-(5-Phospho-D-ribosyl)imidazole-4-carboxamide + D-erythro-1-(Imidazol-4-yl)glycerol 3-phosphate  (cytosol)

7. imidazoleglycerol-phosphate dehydratase (IGPDH), EC 4.2.1.19
   D-erythro-1-(Imidazol-4-yl)glycerol 3-phosphate → H2O + 3-(Imidazol-4-yl)-2-oxopropyl phosphate  (cytosol)

8. histidinol-phosphate transaminase (HSTPT), EC 2.6.1.9
   L-Glutamate + 3-(Imidazol-4-yl)-2-oxopropyl phosphate → 2-Oxoglutarate + L-Histidinol phosphate  (cytosol)

9. histidinol-phosphatase (HISTP), EC 3.1.3.15
   H2O + L-Histidinol phosphate → Phosphate + L-Histidinol  (cytosol)

10. histidinol dehydrogenase (HISTD), EC 1.1.1.23
   2 NAD+ + H2O + L-Histidinol → 3 H+ + 2 NADH + L-Histidine  (cytosol)